A KEGG organism pathway
Organism: Candidatus Midichloria mitochondrii (Prokaryotes > Bacteria > Alphaproteobacteria > Midichloria) (part 3 of 3)
Projected from a reference pathway through KEGG orthologs, so not all of it need apply to this organism.

Further reactions
  Ubiquinone + NADH + H+ => Ubiquinol + NAD+. Ubiquinone + NADH + H+ + 4 H+ <=> Ubiquinol + NAD+ + 4 H+ (R11945, EC 7.1.1.2). Catalysed by NADH-quinone oxidoreductase subunit A: nuoA (midi_00887); NADH-quinone oxidoreductase subunit B: nuoB (midi_00888); NADH-quinone oxidoreductase subunit C: nuoC (midi_00118); NADH-quinone oxidoreductase subunit D: nuoD (midi_00110); NADH-quinone oxidoreductase subunit E: nuoE (midi_00109); NADH-quinone oxidoreductase subunit F: nuoF (midi_01026); NADH-quinone oxidoreductase subunit G: nuoG (midi_01170); NADH-quinone oxidoreductase subunit H: nuoH (midi_00978); NADH-quinone oxidoreductase subunit I: nuoI (midi_01040); NADH-quinone oxidoreductase subunit J: nuoJ (midi_00115); NADH-quinone oxidoreductase subunit K: nuoK (midi_00114); NADH-quinone oxidoreductase subunit L: nuoL (midi_00113); NADH-quinone oxidoreductase subunit M: nuoM (midi_00112); NADH-quinone oxidoreductase subunit N: nuoN (midi_00111).
  2-Oxoadipate <=> Glutaryl-CoA. 2-Oxoadipate + CoA + NAD+ <=> Glutaryl-CoA + CO2 + NADH + H+ (R01933, EC 1.2.1.-). Catalysed by dihydrolipoyl dehydrogenase: lpd; 2-oxoglutarate dehydrogenase E2 component (dihydrolipoamide succinyltransferase): sucB.
  Malonyl-[acyl-carrier protein] + Hexadecanoyl-[acp] <=> 3-Oxostearoyl-[acp]. Hexadecanoyl-[acp] + Malonyl-[acyl-carrier protein] <=> 3-Oxostearoyl-[acp] + Acyl-carrier protein + CO2 (R07762, EC 2.3.1.179). Catalysed by 3-oxoacyl-[acyl-carrier-protein] synthase II: fabB.
  3-Oxostearoyl-[acp] <=> (3R)-3-Hydroxyoctadecanoyl-[acyl-carrier protein]. 3-Oxostearoyl-[acp] + NADPH + H+ <=> (3R)-3-Hydroxyoctadecanoyl-[acyl-carrier protein] + NADP+ (R07763, EC 1.1.1.100). Catalysed by 3-oxoacyl-[acyl-carrier protein] reductase: midi_01201.
  (3R)-3-Hydroxyoctadecanoyl-[acyl-carrier protein] <=> (2E)-Octadecenoyl-[acp]. (3R)-3-Hydroxyoctadecanoyl-[acyl-carrier protein] <=> (2E)-Octadecenoyl-[acp] + H2O (R07764, EC 2.3.1.-, 4.2.1.-). Catalysed by 3-hydroxyacyl-[acyl-carrier-protein] dehydratase: fabA.
  (2E)-Octadecenoyl-[acp] <=> Octadecanoyl-[acyl-carrier protein]. (2E)-Octadecenoyl-[acp] + NADH + H+ <=> Octadecanoyl-[acyl-carrier protein] + NAD+ (R07765, EC 1.3.1.9). Catalysed by enoyl-[acyl-carrier protein] reductase I: fabI.
  CoA <=> Acyl-carrier protein. CoA + Apo-[acyl-carrier protein] <=> Adenosine 3',5'-bisphosphate + Acyl-carrier protein (R01625, EC 2.7.8.7). Catalysed by holo-[acyl-carrier protein] synthase: acpS (midi_01019).
  (R)-3-Hydroxybutanoyl-CoA <=> Poly-beta-hydroxybutyrate. n (R)-3-Hydroxybutanoyl-CoA <=> Poly-beta-hydroxybutyrate + n CoA (R04254, EC 2.3.1.304). Catalysed by poly[(R)-3-hydroxyalkanoate] polymerase subunit PhaC: midi_00997.
  2-Oxoglutarate <=> L-Glutamate. L-Glutamate + NAD+ + H2O <=> 2-Oxoglutarate + Ammonia + NADH + H+ (R00243, EC 1.4.1.2). Catalysed by glutamate dehydrogenase: midi_00639.
  (4R)-4-Hydroxy-2-oxoglutarate <=> L-erythro-4-Hydroxyglutamate. L-erythro-4-Hydroxyglutamate + 2-Oxoglutarate <=> (4R)-4-Hydroxy-2-oxoglutarate + L-Glutamate (R05052, EC 2.6.1.1). Catalysed by aspartate aminotransferase: aspB.
  alpha-D-Ribose 1,2-cyclic phosphate 5-phosphate <=> D-Ribose 1,5-bisphosphate. alpha-D-Ribose 1,2-cyclic phosphate 5-phosphate + H2O <=> D-Ribose 1,5-bisphosphate (R10205, EC 3.1.4.55). Catalysed by phosphoribosyl 1,2-cyclic phosphate phosphodiesterase: phnP (midi_00866).
  Pyruvate <=> Acetyl-CoA. Pyruvate + CoA + NAD+ <=> Acetyl-CoA + CO2 + NADH + H+ (R00209, EC 1.2.1.104). Catalysed by pyruvate dehydrogenase E1 component subunit alpha: acoA (midi_00053); pyruvate dehydrogenase E1 component subunit beta: acoB (midi_00054); dihydrolipoyl dehydrogenase: lpd; pyruvate dehydrogenase E2 component (dihydrolipoyllysine-residue acetyltransferase): aceF (midi_00077).
  L-Cysteate <=> 3-Sulfopyruvate. L-Cysteate + 2-Oxoglutarate <=> 3-Sulfopyruvate + L-Glutamate (R02433, EC 2.6.1.1). Catalysed by aspartate aminotransferase: aspB.
  D-Alanine <=> D-Alanyl-D-alanine. ATP + 2 D-Alanine <=> ADP + Orthophosphate + D-Alanyl-D-alanine (R01150, EC 6.3.2.4). Catalysed by D-alanine-D-alanine ligase: ddlA (midi_01206).
  3-Sulfinylpyruvate <=> 3-Sulfino-L-alanine. 3-Sulfino-L-alanine + 2-Oxoglutarate <=> 3-Sulfinylpyruvate + L-Glutamate (R02619, EC 2.6.1.1). Catalysed by aspartate aminotransferase: aspB.
  L-Cysteine + [Enzyme]-cysteine <=> [Enzyme]-S-sulfanylcysteine. [Enzyme]-cysteine + L-Cysteine <=> [Enzyme]-S-sulfanylcysteine + L-Alanine (R07460, EC 2.8.1.7). Catalysed by cysteine desulfurase: nifS (midi_00282), nifS (midi_00283).
  Mercaptopyruvate <=> L-Cysteine. L-Cysteine + 2-Oxoglutarate <=> Mercaptopyruvate + Glutamate (R00896, EC 2.6.1.1). Catalysed by aspartate aminotransferase: aspB.
  2-Oxoglutarate <=> Succinyl-CoA. 2-Oxoglutarate + CoA + NAD+ <=> Succinyl-CoA + CO2 + NADH + H+ (R08549, EC 1.2.1.105). Catalysed by 2-oxoglutarate dehydrogenase E1 component: sucA; dihydrolipoyl dehydrogenase: lpd; 2-oxoglutarate dehydrogenase E2 component (dihydrolipoamide succinyltransferase): sucB.
  Mandelonitrile <=> Prunasin. Prunasin + H2O <=> Mandelonitrile + D-Glucose (R02558, EC 3.2.1.21). Catalysed by beta-glucosidase: bglX (midi_00527).
  Prunasin <=> Amygdalin. Prunasin + D-Glucose <=> Amygdalin + H2O (R02985, EC 3.2.1.21). Catalysed by beta-glucosidase: bglX.
  Quercetin <=> Isoquercitrin. Isoquercitrin + H2O <=> Quercetin + beta-D-Glucose (R13065, EC 3.2.1.21). Catalysed by beta-glucosidase: bglX.
  Itaconate <=> Itaconyl-CoA. ATP + Itaconate + CoA <=> ADP + Orthophosphate + Itaconyl-CoA (R02404, EC 6.2.1.5). Catalysed by succinyl-CoA synthetase alpha subunit: sucD; succinyl-CoA synthetase beta subunit: sucC.
  GTP <=> Guanosine 3'-diphosphate 5'-triphosphate. ATP + GTP <=> AMP + Guanosine 3'-diphosphate 5'-triphosphate (R00429, EC 2.7.6.5). Catalysed by GTP diphosphokinase / guanosine-3',5'-bis(diphosphate) 3'-diphosphatase: spoT (midi_00611).
  Guanosine 3'-diphosphate 5'-triphosphate <=> Guanosine 3',5'-bis(diphosphate). Guanosine 3'-diphosphate 5'-triphosphate + H2O <=> Guanosine 3',5'-bis(diphosphate) + Orthophosphate (R03409, EC 3.6.1.11, 3.6.1.40). Catalysed by exopolyphosphatase / guanosine-5'-triphosphate,3'-diphosphate pyrophosphatase: midi_00646.
  Guanosine 3',5'-bis(diphosphate) <=> GDP. Guanosine 3',5'-bis(diphosphate) + H2O <=> GDP + Diphosphate (R00336, EC 3.1.7.2). Catalysed by GTP diphosphokinase / guanosine-3',5'-bis(diphosphate) 3'-diphosphatase: spoT.
  dGTP <=> Deoxyguanosine. dGTP + H2O <=> Deoxyguanosine + Triphosphate (R01856, EC 3.1.5.1). Catalysed by dGTPase: dgt (midi_00645).
  Folinic acid <=> 5,10-Methenyltetrahydrofolate. ATP + Folinic acid + H+ <=> ADP + Orthophosphate + 5,10-Methenyltetrahydrofolate (R02301, EC 6.3.3.2). Catalysed by 5-formyltetrahydrofolate cyclo-ligase: midi_00467.
  Tetrahydrofolate <=> 10-Formyltetrahydrofolate. L-Methionyl-tRNA + 10-Formyltetrahydrofolate <=> Tetrahydrofolate + N-Formylmethionyl-tRNA (R03940, EC 2.1.2.9). Catalysed by methionyl-tRNA formyltransferase: fmt (midi_00913).
  Adenosine <=> Adenine. Adenosine + Orthophosphate <=> Adenine + alpha-D-Ribose 1-phosphate (R01561, EC 2.4.2.1). Catalysed by purine-nucleoside/S-methyl-5'-thioadenosine phosphorylase / adenosine deaminase: midi_00515.
  dADP <=> dAMP. ATP + dAMP <=> ADP + dADP (R01547, EC 2.7.4.3). Catalysed by adenylate kinase: adk.
  Dimethylallyl diphosphate <=> tRNA containing 6-isopentenyladenosine. Dimethylallyl diphosphate + tRNA adenine <=> Diphosphate + tRNA containing 6-isopentenyladenosine (R01122, EC 2.5.1.75). Catalysed by tRNA dimethylallyltransferase: miaA (midi_00200).
  D-Fructose 1-phosphate <=> Glycerone phosphate. D-Fructose 1-phosphate <=> Glycerone phosphate + D-Glyceraldehyde (R02568, EC 4.1.2.13). Catalysed by fructose-bisphosphate aldolase, class I: fbaB.
  CTP <=> CMP. CTP + H2O <=> CMP + Diphosphate (R00515, EC 3.6.1.-). Catalysed by nucleoside triphosphate pyrophosphatase: maf (midi_00971).
  CDP <=> CMP. ATP + CMP <=> ADP + CDP (R00512, EC 2.7.4.25). Catalysed by CMP/dCMP kinase: cmK (midi_00584).
  dUDP <=> dUMP. ATP + dUMP <=> ADP + dUDP (R02098, EC 2.7.4.9). Catalysed by dTMP kinase: tmk.
  dUMP <=> dCMP. dCMP + H2O <=> dUMP + Ammonia (R01663, EC 3.5.4.12). Catalysed by dCMP deaminase: comEB (midi_00854).
  L-Serine <=> 5,10-Methylenetetrahydromethanopterin. L-Serine + 5,6,7,8-Tetrahydromethanopterin <=> 5,10-Methylenetetrahydromethanopterin + Glycine + H2O (R09099, EC 2.1.2.1). Catalysed by glycine hydroxymethyltransferase: glyA.
  N-Acetyl-D-glucosamine <=> N-Acetyl-alpha-D-glucosamine 1-phosphate. N-Acetyl-D-glucosamine + ATP <=> N-Acetyl-alpha-D-glucosamine 1-phosphate + ADP (R08968, EC 2.7.1.162, 2.7.1.-). Catalysed by N-acetylmuramate 1-kinase: midi_01187.
  Uroporphyrinogen I <=> Coproporphyrinogen I. Uroporphyrinogen I <=> Coproporphyrinogen I + 4 CO2 (R04972, EC 4.1.1.37). Catalysed by uroporphyrinogen decarboxylase: hemE.
  UMP <=> UTP. UTP + H2O <=> UMP + Diphosphate (R00662, EC 3.6.1.-). Catalysed by nucleoside triphosphate pyrophosphatase: maf.
  Thiamin diphosphate <=> Thiamin triphosphate. Thiamin diphosphate + ADP <=> Thiamin triphosphate + AMP (R11319, EC 2.7.4.3). Catalysed by adenylate kinase: adk.
  Inositol 1-phosphate <=> myo-Inositol. Inositol 1-phosphate + H2O <=> myo-Inositol + Orthophosphate (R01185, EC 3.1.3.25). Catalysed by myo-inositol-1(or 4)-monophosphatase: suhB.
  2-Polyprenyl-6-methoxyphenol <=> 2-Polyprenyl-6-methoxy-1,4-benzoquinone. 2-Polyprenyl-6-methoxyphenol + Oxygen <=> 2-Polyprenyl-6-methoxy-1,4-benzoquinone + H2O (R08773, EC 1.14.13.-). Catalysed by 2-octaprenyl-6-methoxyphenol hydroxylase: ubiH.
  2-Polyprenyl-6-methoxy-1,4-benzoquinone <=> 2-Polyprenyl-3-methyl-6-methoxy-1,4-benzoquinone. 2-Polyprenyl-6-methoxy-1,4-benzoquinone + S-Adenosyl-L-methionine <=> 2-Polyprenyl-3-methyl-6-methoxy-1,4-benzoquinone + S-Adenosyl-L-homocysteine (R08774). Catalysed by demethylmenaquinone methyltransferase / 2-methoxy-6-polyprenyl-1,4-benzoquinol methylase: ubiE.
  2-Polyprenyl-3-methyl-6-methoxy-1,4-benzoquinone <=> 2-Polyprenyl-3-methyl-5-hydroxy-6-methoxy-1,4-benzoquinone. 2-Polyprenyl-3-methyl-6-methoxy-1,4-benzoquinone + Reduced acceptor + Oxygen <=> 2-Polyprenyl-3-methyl-5-hydroxy-6-methoxy-1,4-benzoquinone + Acceptor + H2O (R08775, EC 1.14.13.-). Catalysed by 3-demethoxyubiquinol 3-hydroxylase: cAT5.
  Links Ubiquinol and Ubiquinone. 2 Ubiquinol + Oxygen + 4 H+ <=> 2 Ubiquinone + 2 H2O + 4 H+ (R11325, EC 7.1.1.7). Catalysed by cytochrome bd ubiquinol oxidase subunit I: cydA (midi_00095); cytochrome bd ubiquinol oxidase subunit II: appB (midi_00096).
  meso-2,6-Diaminoheptanedioate <=> UDP-N-acetylmuramoyl-L-alanyl-gamma-D-glutamyl-meso-2,6-diaminopimelate. ATP + UDP-N-acetylmuramoyl-L-alanyl-D-glutamate + meso-2,6-Diaminoheptanedioate <=> ADP + Orthophosphate + UDP-N-acetylmuramoyl-L-alanyl-gamma-D-glutamyl-meso-2,6-diaminopimelate (R02788, EC 6.3.2.13). Catalysed by UDP-N-acetylmuramoyl-L-alanyl-D-glutamate--2,6-diaminopimelate ligase: murE (midi_00217).
  UDP-N-acetylmuramoyl-L-alanyl-gamma-D-glutamyl-meso-2,6-diaminopimelate <=> UDP-N-acetylmuramoyl-L-alanyl-D-glutamyl-6-carboxy-L-lysyl-D-alanyl-D-alanine. ATP + UDP-N-acetylmuramoyl-L-alanyl-gamma-D-glutamyl-meso-2,6-diaminopimelate + D-Alanyl-D-alanine <=> ADP + Orthophosphate + UDP-N-acetylmuramoyl-L-alanyl-D-glutamyl-6-carboxy-L-lysyl-D-alanyl-D-alanine (R04617, EC 6.3.2.10). Catalysed by UDP-N-acetylmuramoyl-tripeptide--D-alanyl-D-alanine ligase: murF (midi_00017).
  UDP-N-acetylmuramoyl-L-alanyl-D-glutamyl-6-carboxy-L-lysyl-D-alanyl-D-alanine <=> Undecaprenyl-diphospho-N-acetylmuramoyl-L-alanyl-D-glutamyl-meso-2,6-diaminopimeloyl-D-alanyl-D-alanine. UDP-N-acetylmuramoyl-L-alanyl-D-glutamyl-6-carboxy-L-lysyl-D-alanyl-D-alanine + di-trans,poly-cis-Undecaprenyl phosphate <=> UMP + Undecaprenyl-diphospho-N-acetylmuramoyl-L-alanyl-D-glutamyl-meso-2,6-diaminopimeloyl-D-alanyl-D-alanine (R05630, EC 2.7.8.13). Catalysed by phospho-N-acetylmuramoyl-pentapeptide-transferase: midi_00430.
  Undecaprenyl-diphospho-N-acetylmuramoyl-L-alanyl-D-glutamyl-meso-2,6-diaminopimeloyl-D-alanyl-D-alanine <=> Undecaprenyl-diphospho-N-acetylmuramoyl-(N-acetylglucosamine)-L-alanyl-D-glutamyl-meso-2,6-diaminopimeloyl-D-alanyl-D-alanine. Undecaprenyl-diphospho-N-acetylmuramoyl-L-alanyl-D-glutamyl-meso-2,6-diaminopimeloyl-D-alanyl-D-alanine + UDP-N-acetyl-alpha-D-glucosamine <=> Undecaprenyl-diphospho-N-acetylmuramoyl-(N-acetylglucosamine)-L-alanyl-D-glutamyl-meso-2,6-diaminopimeloyl-D-alanyl-D-alanine + UDP (R05032, EC 2.4.1.227). Catalysed by UDP-N-acetylglucosamine--N-acetylmuramyl-(pentapeptide) pyrophosphoryl-undecaprenol N-acetylglucosamine transferase: midi_01141.
  Cellobiose <=> D-Glucose. Cellobiose + H2O <=> 2 D-Glucose (R00306, EC 3.2.1.21). Catalysed by beta-glucosidase: bglX.
  Cellulose <=> Cellodextrin. Cellulose + H2O <=> Cellulose + Cellodextrin (R11307, EC 3.2.1.4). Catalysed by endoglucanase: midi_00612.
  Cellodextrin <=> Cellobiose. Cellodextrin + (n-2) H2O <=> (n-2) D-Glucose + Cellobiose (R02887, EC 3.2.1.21). Catalysed by beta-glucosidase: bglX.
  Cellodextrin <=> Cellobiose (R11308, EC 3.2.1.4). Catalysed by endoglucanase: midi_00612.
  beta-D-Glucoside <=> D-Glucose. beta-D-Glucoside + H2O <=> D-Glucose + ROH (R03527, EC 3.2.1.21). Catalysed by beta-glucosidase: bglX.
  NAD+ <=> NADP+. ATP + NAD+ <=> ADP + NADP+ (R00104, EC 2.7.1.23). Catalysed by NAD+ kinase: ppnK (midi_01057).
  dGDP <=> dGMP. ATP + dGMP <=> ADP + dGDP (R02090, EC 2.7.4.8). Catalysed by guanylate kinase: gmk.
  dCDP <=> dCMP. ATP + dCMP <=> ADP + dCDP (R01665, EC 2.7.4.25). Catalysed by CMP/dCMP kinase: cmK.
  L-Alanine <=> D-Alanine (R00401, EC 5.1.1.1). Catalysed by alanine racemase: alr (midi_00208).
  Tryptamine <=> Indole-3-acetaldehyde. Tryptamine + H2O + Oxygen <=> Indole-3-acetaldehyde + Ammonia + Hydrogen peroxide (R02173, EC 1.4.3.4). Catalysed by monoamine oxidase: midi_01220.
  dTTP <=> dTMP. dTTP + H2O <=> dTMP + Diphosphate (R11323, EC 3.6.1.-). Catalysed by nucleoside triphosphate pyrophosphatase: maf.
  7,8-Diaminononanoate <=> 8-Amino-7-(carboxyamino)nonanoate. 7,8-Diaminononanoate + CO2 <=> 8-Amino-7-(carboxyamino)nonanoate (R12933, EC 6.3.3.3). Catalysed by dethiobiotin synthetase: bioD.
  Biotin <=> Biotinyl-5'-AMP. ATP + Biotin <=> Diphosphate + Biotinyl-5'-AMP (R01074, EC 6.3.4.15). Catalysed by BirA family transcriptional regulator, biotin operon repressor / biotin---[acetyl-CoA-carboxylase] ligase: birA (midi_00316).
  Biotinyl-5'-AMP <=> Holo-[carboxylase]. Biotinyl-5'-AMP + Apo-[carboxylase] <=> AMP + Holo-[carboxylase] (R05145, EC 6.3.4.15). Catalysed by BirA family transcriptional regulator, biotin operon repressor / biotin---[acetyl-CoA-carboxylase] ligase: birA.
  HCO3- <=> CO2. HCO3- + H+ <=> CO2 + H2O (R10092, EC 4.2.1.1). Catalysed by carbonic anhydrase: cynT (midi_00371).
  Naringenin <=> Naringenin 7-O-beta-D-glucoside. Naringenin 7-O-beta-D-glucoside + H2O <=> Naringenin + beta-D-Glucose (R13081, EC 3.2.1.21). Catalysed by beta-glucosidase: bglX.
  Tyramine <=> 4-Hydroxyphenylacetaldehyde. Tyramine + H2O + Oxygen <=> 4-Hydroxyphenylacetaldehyde + Ammonia + Hydrogen peroxide (R02382, EC 1.4.3.4). Catalysed by monoamine oxidase: midi_01220.
  (S)-4-Hydroxymandelonitrile <=> Dhurrin. Dhurrin + H2O <=> (S)-4-Hydroxymandelonitrile + beta-D-Glucose (R10035, EC 3.2.1.21). Catalysed by beta-glucosidase: bglX.
  Dopamine <=> 3,4-Dihydroxyphenylacetaldehyde. Dopamine + H2O + Oxygen <=> 3,4-Dihydroxyphenylacetaldehyde + Ammonia + Hydrogen peroxide (R04300, EC 1.4.3.4). Catalysed by monoamine oxidase: midi_01220.
  3-Methoxytyramine <=> 3-Methoxy-4-hydroxyphenylacetaldehyde. 3-Methoxytyramine + H2O + Oxygen <=> 3-Methoxy-4-hydroxyphenylacetaldehyde + Hydrogen peroxide + Ammonia (R04890, EC 1.4.3.4). Catalysed by monoamine oxidase: midi_01220.
  myo-Inositol 4-phosphate <=> myo-Inositol. myo-Inositol 4-phosphate + H2O <=> myo-Inositol + Orthophosphate (R01186, EC 3.1.3.25). Catalysed by myo-inositol-1(or 4)-monophosphatase: suhB.
  L-Noradrenaline <=> 3,4-Dihydroxymandelaldehyde. L-Noradrenaline + H2O + Oxygen <=> 3,4-Dihydroxymandelaldehyde + Ammonia + Hydrogen peroxide (R02532, EC 1.4.3.4). Catalysed by monoamine oxidase: midi_01220.
  3,4-Dihydroxymandelaldehyde <=> L-Adrenaline. L-Adrenaline + H2O + Oxygen <=> 3,4-Dihydroxymandelaldehyde + Methylamine + Hydrogen peroxide (R02919, EC 1.4.3.4). Catalysed by monoamine oxidase: midi_01220.
  L-Metanephrine <=> 3-Methoxy-4-hydroxyphenylglycolaldehyde. L-Metanephrine + H2O + Oxygen <=> 3-Methoxy-4-hydroxyphenylglycolaldehyde + Hydrogen peroxide + Methylamine (R04894, EC 1.4.3.4). Catalysed by monoamine oxidase: midi_01220.
  L-Normetanephrine <=> 3-Methoxy-4-hydroxyphenylglycolaldehyde. L-Normetanephrine + H2O + Oxygen <=> 3-Methoxy-4-hydroxyphenylglycolaldehyde + Ammonia + Hydrogen peroxide (R04893, EC 1.4.3.4). Catalysed by monoamine oxidase: midi_01220.
  sn-Glycerol 3-phosphate <=> Glycerone phosphate. sn-Glycerol 3-phosphate + NAD+ <=> Glycerone phosphate + NADH + H+ (R00842, EC 1.1.1.94). Catalysed by glycerol-3-phosphate dehydrogenase (NAD(P)+): gpsA (midi_00920).
  sn-Glycerol 3-phosphate <=> Glycerone phosphate. sn-Glycerol 3-phosphate + NADP+ <=> Glycerone phosphate + NADPH + H+ (R00844, EC 1.1.1.94). Catalysed by glycerol-3-phosphate dehydrogenase (NAD(P)+): gpsA.
  sn-Glycerol 3-phosphate <=> 1-Acyl-sn-glycerol 3-phosphate. Acyl phosphate + sn-Glycerol 3-phosphate <=> 1-Acyl-sn-glycerol 3-phosphate + Orthophosphate (R12241, EC 2.3.1.275). Catalysed by acyl phosphate:glycerol-3-phosphate acyltransferase: midi_00840.
  CDP-diacylglycerol <=> Phosphatidylglycerophosphate. CDP-diacylglycerol + sn-Glycerol 3-phosphate <=> CMP + Phosphatidylglycerophosphate (R01801, EC 2.7.8.5). Catalysed by CDP-diacylglycerol---glycerol-3-phosphate 3-phosphatidyltransferase: pgsA (midi_00273).
  Phosphatidylglycerophosphate <=> Phosphatidylglycerol. Phosphatidylglycerophosphate + H2O <=> Phosphatidylglycerol + Orthophosphate (R02029, EC 3.1.3.27). Catalysed by phosphatidylglycerophosphatase A: pgpA (midi_00517).
  CDP-diacylglycerol + Phosphatidylglycerol <=> Cardiolipin. Phosphatidylglycerol + CDP-diacylglycerol <=> Cardiolipin + CMP (R02030, EC 2.7.8.41). Catalysed by cardiolipin synthase (CMP-forming): pgsA.
  D-Glucose 6-phosphate <=> D-Fructose 6-phosphate (R00771, EC 5.3.1.9). Catalysed by glucose-6-phosphate isomerase: pgi.
  Cys-Gly <=> Glycine + L-Cysteine. Cys-Gly + H2O <=> L-Cysteine + Glycine (R00899, EC 3.4.11.1). Catalysed by leucyl aminopeptidase: pepB (midi_00198).
  Glutathione <=> R-S-Glutathione. RX + Glutathione <=> Halide + R-S-Glutathione (R03522, EC 2.5.1.18). Catalysed by glutathione S-transferase: gst (midi_00350).
  R-S-Cysteinylglycine <=> S-Substituted L-cysteine. R-S-Cysteinylglycine + H2O <=> S-Substituted L-cysteine + Glycine (R04951, EC 3.4.11.1). Catalysed by leucyl aminopeptidase: pepB.
  ITP <=> IDP. ATP + IDP <=> ADP + ITP (R00722, EC 2.7.4.6). Catalysed by nucleoside-diphosphate kinase: ndk.
  Acyl-[acyl-carrier protein] <=> trans-2,3-Dehydroacyl-[acyl-carrier protein]. Acyl-[acyl-carrier protein] + NADP+ <=> trans-2,3-Dehydroacyl-[acyl-carrier protein] + NADPH + H+ (R01404, EC 1.3.1.10). Catalysed by enoyl-[acyl-carrier protein] reductase I: fabI.
  N-Methylhistamine <=> Methylimidazole acetaldehyde. N-Methylhistamine + H2O + Oxygen <=> Methylimidazole acetaldehyde + Ammonia + Hydrogen peroxide (R04674, EC 1.4.3.4). Catalysed by monoamine oxidase: midi_01220.
  Nicotinamide D-ribonucleotide <=> NAD+. ATP + Nicotinamide D-ribonucleotide <=> Diphosphate + NAD+ (R00137, EC 2.7.7.18). Catalysed by nicotinate-nucleotide adenylyltransferase: nadD.
  Nicotinamide D-ribonucleotide <=> Nicotinate D-ribonucleotide. Nicotinamide D-ribonucleotide + H2O <=> Nicotinate D-ribonucleotide + Ammonia (R02322, EC 3.5.1.42). Catalysed by nicotinamide-nucleotide amidase: midi_00516.
  beta-D-Fructose 6-phosphate <=> alpha-D-Glucose 6-phosphate. alpha-D-Glucose 6-phosphate <=> beta-D-Fructose 6-phosphate (R02740, EC 5.3.1.9). Catalysed by glucose-6-phosphate isomerase: pgi.
  3-Oxoacyl-[acyl-carrier protein] <=> (3R)-3-Hydroxyacyl-[acyl-carrier protein]. (3R)-3-Hydroxyacyl-[acyl-carrier protein] + NADP+ <=> 3-Oxoacyl-[acyl-carrier protein] + NADPH + H+ (R02767, EC 1.1.1.100). Catalysed by 3-oxoacyl-[acyl-carrier protein] reductase: midi_01201.
  (3R)-3-Hydroxyacyl-[acyl-carrier protein] <=> trans-2,3-Dehydroacyl-[acyl-carrier protein]. (3R)-3-Hydroxyacyl-[acyl-carrier protein] <=> trans-2,3-Dehydroacyl-[acyl-carrier protein] + H2O (R10208, EC 4.2.1.59). Catalysed by 3-hydroxyacyl-[acyl-carrier-protein] dehydratase: fabA.
  UDP-N-acetylmuramoyl-L-alanine <=> UDP-N-acetylmuramoyl-L-alanyl-D-glutamate. ATP + UDP-N-acetylmuramoyl-L-alanine + D-Glutamate <=> ADP + Orthophosphate + UDP-N-acetylmuramoyl-L-alanyl-D-glutamate (R02783, EC 6.3.2.9). Catalysed by UDP-N-acetylmuramoylalanine--D-glutamate ligase: mraY (midi_00431).
  UDP-N-acetylmuramoyl-L-alanyl-gamma-D-glutamyl-L-lysine <=> UDPMurNAc(oyl-L-Ala-D-gamma-Glu-L-Lys-D-Ala-D-Ala). ATP + UDP-N-acetylmuramoyl-L-alanyl-gamma-D-glutamyl-L-lysine + D-Alanyl-D-alanine <=> ADP + Orthophosphate + UDPMurNAc(oyl-L-Ala-D-gamma-Glu-L-Lys-D-Ala-D-Ala) (R04573, EC 6.3.2.10). Catalysed by UDP-N-acetylmuramoyl-tripeptide--D-alanyl-D-alanine ligase: murF.
  UDPMurNAc(oyl-L-Ala-D-gamma-Glu-L-Lys-D-Ala-D-Ala) <=> MurAc(oyl-L-Ala-D-gamma-Glu-L-Lys-D-Ala-D-Ala)-diphospho-undecaprenol. UDPMurNAc(oyl-L-Ala-D-gamma-Glu-L-Lys-D-Ala-D-Ala) + di-trans,poly-cis-Undecaprenyl phosphate <=> UMP + MurAc(oyl-L-Ala-D-gamma-Glu-L-Lys-D-Ala-D-Ala)-diphospho-undecaprenol (R05629, EC 2.7.8.13). Catalysed by phospho-N-acetylmuramoyl-pentapeptide-transferase: midi_00430.
  MurAc(oyl-L-Ala-D-gamma-Glu-L-Lys-D-Ala-D-Ala)-diphospho-undecaprenol <=> Undecaprenyl-diphospho-N-acetylmuramoyl-(N-acetylglucosamine)-L-alanyl-gamma-D-glutamyl-L-lysyl-D-alanyl-D-alanine. MurAc(oyl-L-Ala-D-gamma-Glu-L-Lys-D-Ala-D-Ala)-diphospho-undecaprenol + UDP-N-acetyl-alpha-D-glucosamine <=> Undecaprenyl-diphospho-N-acetylmuramoyl-(N-acetylglucosamine)-L-alanyl-gamma-D-glutamyl-L-lysyl-D-alanyl-D-alanine + UDP (R05662, EC 2.4.1.227). Catalysed by UDP-N-acetylglucosamine--N-acetylmuramyl-(pentapeptide) pyrophosphoryl-undecaprenol N-acetylglucosamine transferase: midi_01141.
  5-Hydroxyindoleacetaldehyde <=> Serotonin. Serotonin + H2O + Oxygen <=> 5-Hydroxyindoleacetaldehyde + Ammonia + Hydrogen peroxide (R02908, EC 1.4.3.4). Catalysed by monoamine oxidase: midi_01220.
  Pantetheine <=> Pantetheine 4'-phosphate. ATP + Pantetheine <=> ADP + Pantetheine 4'-phosphate (R02971, EC 2.7.1.33). Catalysed by type III pantothenate kinase: midi_00315.
  UDP-N-acetylmuramoyl-L-alanine <=> UDP-N-acetylmuramate. ATP + UDP-N-acetylmuramate + L-Alanine <=> ADP + Orthophosphate + UDP-N-acetylmuramoyl-L-alanine (R03193, EC 6.3.2.8). Catalysed by UDP-N-acetylmuramate--alanine ligase: murC (midi_00985).
  D-Allose 6-phosphate <=> D-Allulose 6-phosphate (R09030, EC 5.3.1.6). Catalysed by ribose 5-phosphate isomerase B: midi_01254.
  Aminoacetone <=> Methylglyoxal. Aminoacetone + H2O + Oxygen <=> Methylglyoxal + Ammonia + Hydrogen peroxide (R02529, EC 1.4.3.4). Catalysed by monoamine oxidase: midi_01220.
  Glutaminyl-tRNA <=> L-Glutamyl-tRNA(Gln). Glutaminyl-tRNA + L-Glutamate + Orthophosphate + ADP <=> L-Glutamyl-tRNA(Gln) + L-Glutamine + ATP + H2O (R03905, EC 6.3.5.7). Catalysed by aspartyl-tRNA(Asn)/glutamyl-tRNA(Gln) amidotransferase subunit A: gatA (midi_00836); aspartyl-tRNA(Asn)/glutamyl-tRNA(Gln) amidotransferase subunit B: gatB (midi_00679); aspartyl-tRNA(Asn)/glutamyl-tRNA(Gln) amidotransferase subunit C: gatC (midi_00552).
  5-Hydroxykynurenamine <=> 4,6-Dihydroxyquinoline. 5-Hydroxykynurenamine + H2O + Oxygen <=> 4,6-Dihydroxyquinoline + Ammonia + Hydrogen peroxide + H2O (R04908, EC 1.4.3.4). Catalysed by monoamine oxidase: midi_01220.
  L-Selenomethionine <=> Selenomethionyl-tRNA(Met). ATP + L-Selenomethionine + tRNA(Met) <=> AMP + Diphosphate + Selenomethionyl-tRNA(Met) (R04773, EC 6.1.1.10). Catalysed by methionyl-tRNA synthetase: metG (midi_00292).
  Linamarin <=> Acetone cyanohydrin. Linamarin + H2O <=> Acetone cyanohydrin + beta-D-Glucose (R10040, EC 3.2.1.21). Catalysed by beta-glucosidase: bglX.
  (S)-2-Aminobutanoate <=> 2-Oxobutanoate. (S)-2-Aminobutanoate + 2-Oxoglutarate <=> 2-Oxobutanoate + L-Glutamate (R10991, EC 2.6.1.42). Catalysed by branched-chain amino acid aminotransferase: ilvE.
  (S)-2-Aminobutanoate <=> gamma-L-Glutamyl-L-2-aminobutyrate. ATP + L-Glutamate + (S)-2-Aminobutanoate <=> ADP + Orthophosphate + gamma-L-Glutamyl-L-2-aminobutyrate (R10993, EC 6.3.2.2). Catalysed by glutamate---cysteine ligase: gshA.
  gamma-L-Glutamyl-L-2-aminobutyrate <=> Ophthalmate. ATP + gamma-L-Glutamyl-L-2-aminobutyrate + Glycine <=> ADP + Orthophosphate + Ophthalmate (R10994, EC 6.3.2.3). Catalysed by glutathione synthase: rimK.
  Acyl-[acyl-carrier protein] <=> Acyl phosphate. Acyl-[acyl-carrier protein] + Orthophosphate <=> Acyl phosphate + Acyl-carrier protein (R12240, EC 2.3.1.274). Catalysed by phosphate acyltransferase: plsX (midi_00232).
  Daidzin <=> Daidzein. Daidzin + H2O <=> Daidzein + beta-D-Glucose (R13051, EC 3.2.1.21). Catalysed by beta-glucosidase: bglX.
  Acyl-[acyl-carrier protein] + Malonyl-[acyl-carrier protein] <=> 3-Oxoacyl-[acyl-carrier protein] + CO2 + Acyl-carrier protein (R02768, EC 2.3.1.179). Catalysed by 3-oxoacyl-[acyl-carrier-protein] synthase II: fabB.

Other genes on the map
  ccoN (midi_01174): Cbb3-type cytochrome oxidase, subunit I [K00404; EC 7.1.1.9]
  ccoO (midi_01172): cytochrome c oxidase, cbb3-type, subunit II [K00405]
  ccoP (midi_01171): cytochrome c oxidase, cbb3-type, subunit III [K00406]
  midi_01242: ubiquinol-cytochrome c reductase iron-sulfur subunit OS [K00411; EC 7.1.1.8]
  qcrB (midi_01241): cytochrome b [K00412]
  cYT1 (midi_00891): cytochrome c1 heme protein precursor [K00413]
  midi_00402: acyl-CoA desaturase [K00507; EC 1.14.19.1]
  atpB (midi_00086): F0F1-type ATP synthase subunit a [K02108]
  midi_00083: F0F1-type ATP synthase subunit b' [K02109]
  atpF (midi_00084): F0F1-type ATP synthase subunit b [K02109]
  atpE (midi_00085): F0F1-type ATP synthase subunit c [K02110]
  atpA (midi_01119): F0F1-type ATP synthase, alpha subunit [K02111; EC 7.1.2.2, 7.2.2.1]
  atpD (midi_01117): ATP synthase subunit beta [K02112; EC 7.1.2.2, 7.2.2.1]
  atpH (midi_01120): ATP synthase F1, delta subunit [K02113]
  atpC (midi_01116): ATP synthase epsilon chain [K02114]
  atpG (midi_01118): F0F1 ATP synthase subunit gamma [K02115]
  ftsI (midi_00641): peptidoglycan synthetase FtsI [K03587; EC 3.4.16.4]
  mrcA (midi_00540): penicillin-binding protein 1a [K05366; EC 2.4.99.28, 3.4.16.4]
  mrcB (midi_01027): membrane carboxypeptidase [K05366; EC 2.4.99.28, 3.4.16.4]
  midi_00438: peptidoglycan glycosyltransferase [K05515; EC 3.4.16.4]
  dacC (midi_00012): D-alanyl-D-alanine carboxypeptidase [K07258; EC 3.4.16.4]
  dacC (midi_00838): D-alanyl-D-alanine carboxypeptidase [K07258; EC 3.4.16.4]
  dacB (midi_00858): D-alanyl-D-alanine carboxypeptidase/D-alanyl-D-alanine-endopeptidase [K07259; EC 3.4.16.4, 3.4.21.-]
  midi_00683: putative cytochrome C transmembrane protein [K08738]

Name of this pathway: Metabolic pathways - Candidatus Midichloria mitochondrii
KEGG pathway mmn01100

Modules complete in this genome
  Pyrimidine ribonucleotide biosynthesis, UMP => UDP/UTP,CDP/CTP (M00052)
  Deoxyribonucleotide biosynthesis, ADP/GDP/CDP/UDP => dATP/dGTP/dCTP/dUTP (M00053)
  NADH:quinone oxidoreductase, prokaryotes (M00144)
  Succinate dehydrogenase, prokaryotes (M00149)
  Citrate cycle, first carbon oxidation, oxaloacetate => 2-oxoglutarate (M00010)
  Citrate cycle, second carbon oxidation, 2-oxoglutarate => oxaloacetate (M00011)
  Glutathione biosynthesis, glutamate => glutathione (M00118)
  Citrate cycle (TCA cycle, Krebs cycle) (M00009)
  Coenzyme A biosynthesis, pantothenate => CoA (M00120)
  Biotin biosynthesis, pimeloyl-ACP/CoA => biotin (M00123)
  Cytochrome bc1 complex respiratory unit (M00151)
  F-type ATPase, prokaryotes and chloroplasts (M00157)
  Fatty acid biosynthesis, elongation (M00083)
  Pyruvate oxidation, pyruvate => acetyl-CoA (M00307)
  Phosphatidylethanolamine (PE) biosynthesis, PA => PS => PE (M00093)
  CAM (Crassulacean acid metabolism), light (M00169)
  Lipoic acid biosynthesis, plants and bacteria, octanoyl-ACP => dihydrolipoyl-E2/H (M00881)
  Pyrimidine deoxyribonucleotide biosynthesis, UDP => dTTP (M00938)
  UDP-GlcNAc biosynthesis, prokaryotes, Fru-6P => UDP-GlcNAc (M00909)
  UDP-MurNAc biosynthesis, Fru-6P => UDP-MurNAc (M00995)
  PreQ1 biosynthesis, GTP => 7-Aminomethyl-7-deazaguanine (M00988)

Related pathways
  Glycolysis / Gluconeogenesis; Citrate cycle (TCA cycle); Pentose phosphate pathway; Fructose and mannose metabolism; Fatty acid biosynthesis; Ubiquinone and other terpenoid-quinone biosynthesis; Oxidative phosphorylation; Arginine biosynthesis; Purine metabolism; Pyrimidine metabolism; Alanine, aspartate and glutamate metabolism; Glycine, serine and threonine metabolism; Monobactam biosynthesis; Cysteine and methionine metabolism; Valine, leucine and isoleucine degradation; Valine, leucine and isoleucine biosynthesis; Lysine biosynthesis; Lysine degradation; Arginine and proline metabolism; Tyrosine metabolism; Phenylalanine metabolism; Tryptophan metabolism; Phenylalanine, tyrosine and tryptophan biosynthesis; Selenocompound metabolism; Cyanoamino acid metabolism; D-Amino acid metabolism; Glutathione metabolism; Starch and sucrose metabolism; Amino sugar and nucleotide sugar metabolism; Lipopolysaccharide biosynthesis; O-Antigen nucleotide sugar biosynthesis; Peptidoglycan biosynthesis; Glycerolipid metabolism; Inositol phosphate metabolism; Glycerophospholipid metabolism; Pyruvate metabolism; Glyoxylate and dicarboxylate metabolism; Propanoate metabolism; Butanoate metabolism; One carbon pool by folate; Methane metabolism; Carbon fixation by Calvin cycle; Other carbon fixation pathways; Thiamine metabolism; Riboflavin metabolism; Nicotinate and nicotinamide metabolism; Pantothenate and CoA biosynthesis; Biotin metabolism; Lipoic acid metabolism; Folate biosynthesis; Porphyrin metabolism; Terpenoid backbone biosynthesis; Nitrogen metabolism; Degradation of flavonoids; Biosynthesis of various plant secondary metabolites; Biosynthesis of unsaturated fatty acids
